One subsystem of Path2Models BMID000000140546, a genome-scale metabolic model of Desulfobacca acetoxidans (strain ATCC 700848 / DSM 11109 / ASRB2): 6 reactions and 5 genes.
The model assigns no subsystems; reactions are grouped by the KEGG pathway of their KEGG reaction, so a group may be only a fragment of its pathway. Arrows are two-way because the pipeline did not curate directions.

1. R07764, EC 4.2.1.134
   H2O + (2E)-Octadecenoyl-[acp] <-> 3-Hydroxyoctadecanoyl-[acp]  (intracellular)
   Genes: Desac_2716

2. R07763, EC 1.1.1.100
   H(+) + 3-Oxostearoyl-[acp] + NADPH <-> 3-Hydroxyoctadecanoyl-[acp] + NADP(+)  (intracellular)
   Genes: Desac_0551

3. R07759, EC 1.1.1.-, 1.1.1.211, 1.1.1.330
   H(+) + 3-oxooctadecanoyl-CoA(4-) + NADPH <-> 3-hydroxyoctadecanoyl-CoA(4-) + NADP(+)  (intracellular)
   Genes: Desac_0551

4. R07760, EC 4.2.1.-, 4.2.1.134, 4.2.1.17, 4.2.1.74
   H2O + trans-2-octadecenoyl-CoA(4-) <-> 3-hydroxyoctadecanoyl-CoA(4-)  (intracellular)

5. R07762, EC 2.3.1.179, 2.3.1.199, 2.3.1.41
   CO(2) + 3-Oxostearoyl-[acp] + holo-[acyl-carrier protein] <-> carboxyacetyl-[acyl-carrier protein] + palmitoyl-[acyl-carrier protein]  (intracellular)
   Genes: Desac_0553

6. Palmitoyl-CoA hydrolase, EC 3.1.2.2, 3.1.2.22
   H2O + palmitoyl-CoA <-> H(+) + palmitate + CoA  (intracellular)
   Genes: Desac_0448 or Desac_2817

Genes: Desac_2716, Desac_0553, Desac_0551, Desac_0448, Desac_2817

Subsystem: Biosynthesis of unsaturated fatty acids